One subsystem of AGORA2 Moraxella catarrhalis O35E, a genome-scale metabolic model of Moraxella catarrhalis O35E, version 2.01: 6 reactions and 8 genes.
Reactions are grouped by the subsystem they have in other AGORA2 strains.

1. N-acetylglutamate synthase, EC 2.3.1.1
   Acetyl-CoA + L-glutamate -> N-acetyl-L-glutamate(2-) + CoA + H+  (cytoplasm)
   Genes: 857571.5.115_1.peg

2. N-acetyl-g-glutamyl-phosphate reductase, EC 1.2.1.38
   2-acetamido-5-oxopentanoate + NADP+ + phosphate <-> N-acetyl-L-gamma-glutamyl phosphate(3-) + H+ + NADPH  (cytoplasm)
   Genes: 857571.5.1234_5.peg

3. Arginase, EC 3.5.3.1
   L-arginine + H2O -> Ornithine + Urea  (cytoplasm)
   Genes: rocF or EA1_RS08200

4. ornithine carbamoyltransferase, EC 2.1.3.3
   Carbamoyl phosphate + Ornithine <-> L-citrulline + H+ + phosphate  (cytoplasm)
   Genes: 857571.5.856_21.peg

5. Ornithine Decarboxylase, EC 4.1.1.17
   H+ + Ornithine -> CO2 + Putrescine  (cytoplasm)
   Genes: DQN50_RS00045 or WP_003673358.1 or EA1_RS06585

6. L-Glutamate 5-Semialdehyde Dehydratase (Spontaneous)
   L-Glutamate 5-semialdehyde -> 1-Pyrroline-5-carboxylate + H2O + H+  (cytoplasm)

Genes: 857571.5.115_1.peg, 857571.5.1234_5.peg, rocF, EA1_RS08200, 857571.5.856_21.peg, DQN50_RS00045, WP_003673358.1, EA1_RS06585

Subsystem: Urea cycle